One subsystem of The Consensus Genome-Scale Metabolic Model of Yeast (hongzhonglu/digital_cell_course), a genome-scale metabolic model of Saccharomyces cerevisiae S288C: 4 reactions and 1 gene.

1. 4-hydroxybenzoate formation
   4-hydroxybenzoyl-CoA + H2O => 4-hydroxybenzoate + CoA + H+  (mitochondrion)
   Evidence: PMID 11583838

2. geranylgeranyltranstransferase
   geranylgeranyl diphosphate + isopentenyl diphosphate => diphosphate + pentaprenyl diphosphate  (cytoplasm)
   Evidence: PMID 15792955

3. chorismate pyruvate lyase
   chorismate => 4-hydroxybenzoate + pyruvate  (cytoplasm)

4. NADPH2:quinone oxidoreductase, EC 1.6.5.5
   H+ + NADPH + 2 quinone <=> NADP(+) + 2 1,4-benzosemiquinone  (cytoplasm)
   Genes: ZTA1
   Note: added after new annotation (PR #142)

Subsystem: Ubiquinone and other terpenoid-quinone biosynthesis